Pathway: Metabolic pathways - Xanthomonas oryzae pv. oryzae PXO86 (part 8 of 8)
KEGG pathway xoy01100
Organism: Xanthomonas oryzae pv. oryzae PXO86 (Prokaryotes > Bacteria > other Gammaproteobacteria > Xanthomonas)
Projected from a reference pathway through KEGG orthologs, so not all of it need apply to this organism.

## Further reactions
* Glutathione disulfide <=> Glutathione. 2 Glutathione + NADP+ <=> Glutathione disulfide + NADPH + H+ (R00115, EC 1.8.1.7). Catalysed by glutathione reductase (NADPH): AZ54_07400.
* Glutathione disulfide <=> Glutathione. Hydrogen peroxide + 2 Glutathione <=> Glutathione disulfide + 2 H2O (R00274, EC 1.11.1.9). Catalysed by glutathione peroxidase: AZ54_12885, AZ54_14145, btuE (AZ54_24130).
* Glutathione disulfide <=> Glutathione. 2 Glutathione + ROOH <=> Glutathione disulfide + H2O + ROH (R12578, EC 1.11.1.27). Catalysed by glutaredoxin/glutathione-dependent peroxiredoxin: AZ54_20275.
* L-Fucose <=> L-Fucono-1,5-lactone. L-Fucose + NAD+ <=> L-Fucono-1,5-lactone + NADH + H+ (R08926, EC 1.1.1.122). Catalysed by D-threo-aldose 1-dehydrogenase: AZ54_23925.
* L-Fucono-1,5-lactone <=> L-Fuconate. L-Fucono-1,5-lactone + H2O <=> L-Fuconate (R10689, EC 3.1.1.120). Catalysed by L-fucono-1,5-lactonase: AZ54_23920.
* Nitroalkane <=> Nitrite. Ethylnitronate + Oxygen + Reduced FMN <=> Acetaldehyde + Nitrite + FMN + H2O (R00025, EC 1.13.12.16). Catalysed by nitronate monooxygenase: AZ54_17865.
* Peptide <=> L-Proline. Peptide + H2O <=> L-Proline + Peptide (R00135, EC 3.4.11.5). Catalysed by proline iminopeptidase: AZ54_05485.
* 4-Carboxy-4-hydroxy-2-oxoadipate <=> Oxaloacetate. 4-Carboxy-4-hydroxy-2-oxoadipate <=> Oxaloacetate + Pyruvate (R00350, EC 4.1.3.17). Catalysed by 4-hydroxy-4-methyl-2-oxoglutarate aldolase: AZ54_24065.
* 4-Hydroxy-2-oxoglutarate <=> Glyoxylate. 4-Hydroxy-2-oxoglutarate <=> Pyruvate + Glyoxylate (R00470, EC 4.1.3.42). Catalysed by 2-dehydro-3-deoxyphosphogluconate aldolase / (4S)-4-hydroxy-2-oxoglutarate aldolase: AZ54_12640.
* L-Asparagine <=> L-Aspartate. L-Asparagine + H2O <=> L-Aspartate + Ammonia (R00485, EC 3.5.1.1). Catalysed by L-asparaginase: AZ54_05595.
* L-Asparagine <=> L-Aspartate. ATP + L-Aspartate + L-Glutamine + H2O <=> AMP + Diphosphate + L-Asparagine + L-Glutamate (R00578, EC 6.3.5.4). Catalysed by asparagine synthase (glutamine-hydrolysing): asnB (AZ54_14530), AZ54_16795.
* ITP <=> IMP. ITP + H2O <=> IMP + Diphosphate (R00720, EC 3.6.1.66). Catalysed by XTP/dITP diphosphohydrolase: AZ54_18860; nucleoside triphosphate diphosphatase: AZ54_15560.
* ITP <=> IDP. ATP + IDP <=> ADP + ITP (R00722, EC 2.7.4.6). Catalysed by nucleoside-diphosphate kinase: AZ54_11470.
* Ethanol <=> Acetaldehyde. Ethanol + NADP+ <=> Acetaldehyde + NADPH + H+ (R00746, EC 1.1.1.2). Catalysed by alcohol dehydrogenase (NADP+): AZ54_23735.
* Ethanol <=> Acetaldehyde. Ethanol + NAD+ <=> Acetaldehyde + NADH + H+ (R00754, EC 1.1.1.1). Catalysed by alcohol dehydrogenase: AZ54_16730; S-(hydroxymethyl)glutathione dehydrogenase / alcohol dehydrogenase: AZ54_04535.
* D-Ribose <=> D-Ribose 5-phosphate. ATP + D-Ribose <=> ADP + D-Ribose 5-phosphate (R01051, EC 2.7.1.15). Catalysed by ribokinase: AZ54_05000.
* ADP-ribose <=> D-Ribose 5-phosphate. ADP-ribose + H2O <=> AMP + D-Ribose 5-phosphate (R01054, EC 3.6.1.13, 3.6.1.-). Catalysed by ADP-ribose diphosphatase: AZ54_05495; ADP compounds hydrolase: AZ54_15570.
* O-Acetyl-L-homoserine <=> L-Homocysteine. O-Acetyl-L-homoserine + Hydrogen sulfide <=> L-Homocysteine + Acetate (R01287, EC 2.5.1.49). Catalysed by O-acetylhomoserine (thiol)-lyase: AZ54_17515.
* 2-Oxosuccinamate <=> Oxaloacetate. 2-Oxosuccinamate + H2O <=> Oxaloacetate + Ammonia (R00348, EC 3.5.1.3). Catalysed by omega-amidase: AZ54_11725.
* 5-Methylcytosine <=> Thymine. 5-Methylcytosine + H2O <=> Thymine + Ammonia (R01411, EC 3.5.4.1). Catalysed by cytosine/creatinine deaminase: AZ54_03970.
* 1,4-beta-D-Xylan <=> D-Xylose. D-Xylose + 1,4-beta-D-Xylan <=> 1,4-beta-D-Xylan + H2O (R01433, EC 3.2.1.37). Catalysed by xylan 1,4-beta-xylosidase: AZ54_01820, AZ54_23935.
* D-Xylose <=> D-Xylulose (R01432, EC 5.3.1.5). Catalysed by xylose isomerase: AZ54_01850, AZ54_09475.
* Cob(I)alamin <=> Cobamide coenzyme. ATP + Cob(I)alamin <=> Triphosphate + Cobamide coenzyme (R01492, EC 2.5.1.17). Catalysed by cob(I)alamin adenosyltransferase: AZ54_05185; cob(I)alamin adenosyltransferase: AZ54_17730.
* Deoxycytidine <=> dCMP. dCMP + H2O <=> Deoxycytidine + Orthophosphate (R01664, EC 3.1.3.5). Catalysed by 5'-nucleotidase: AZ54_02360, AZ54_13380; 5'/3'-nucleotidase: surE.
* Pyridoxal <=> Pyridoxamine. Pyridoxamine + H2O + Oxygen <=> Pyridoxal + Ammonia + Hydrogen peroxide (R01710, EC 1.4.3.5). Catalysed by pyridoxamine 5'-phosphate oxidase: AZ54_18275.
* Pyridoxal <=> Pyridoxine. Pyridoxine + Oxygen <=> Pyridoxal + Hydrogen peroxide (R01711, EC 1.4.3.5). Catalysed by pyridoxamine 5'-phosphate oxidase: AZ54_18275.
* (R)-S-Lactoylglutathione <=> (R)-Lactate. (R)-S-Lactoylglutathione + H2O <=> Glutathione + (R)-Lactate (R01736, EC 3.1.2.6). Catalysed by hydroxyacylglutathione hydrolase: AZ54_19390.
* 2-Keto-D-gluconic acid <=> D-Gluconic acid. D-Gluconic acid + NADP+ <=> 2-Keto-D-gluconic acid + NADPH + H+ (R01739, EC 1.1.1.215). Catalysed by glyoxylate/hydroxypyruvate/2-ketogluconate reductase: AZ54_07530.
* O-Acetyl-L-homoserine <=> L-Homoserine. Acetyl-CoA + L-Homoserine <=> CoA + O-Acetyl-L-homoserine (R01776, EC 2.3.1.31). Catalysed by homoserine O-acetyltransferase/O-succinyltransferase: AZ54_13965, AZ54_15430.
* O-Acetyl-L-homoserine <=> L-Homocysteine. O-Acetyl-L-homoserine + Thiosulfate + Thioredoxin + H+ <=> L-Homocysteine + Sulfite + Thioredoxin disulfide + Acetate (R02026). Catalysed by cystathionine gamma-synthase: AZ54_15425; O-acetylhomoserine (thiol)-lyase: AZ54_17515.
* Imidazole-4-acetaldehyde <=> Imidazole-4-acetate. Imidazole-4-acetaldehyde + NAD+ + H2O <=> Imidazole-4-acetate + NADH + H+ (R04065, EC 1.2.1.3). Catalysed by aldehyde dehydrogenase (NAD+): AZ54_05250.
* N-Methylhistamine <=> Methylimidazole acetaldehyde. N-Methylhistamine + H2O + Oxygen <=> Methylimidazole acetaldehyde + Ammonia + Hydrogen peroxide (R04674, EC 1.4.3.4). Catalysed by monoamine oxidase: AZ54_18435.
* Arachidonate <=> Phosphatidylcholine. Phosphatidylcholine + H2O <=> 1-Acyl-sn-glycero-3-phosphocholine + Arachidonate (R01317, EC 3.1.1.4). Catalysed by phospholipase A1/A2: AZ54_12855.
* Nicotinamide-beta-riboside <=> Nicotinamide D-ribonucleotide. Nicotinamide D-ribonucleotide + H2O <=> Nicotinamide-beta-riboside + Orthophosphate (R02323, EC 3.1.3.5). Catalysed by 5'-nucleotidase: AZ54_02360, AZ54_13380; 5'/3'-nucleotidase: surE.
* Nicotinamide D-ribonucleotide <=> NAD+. NAD+ + H2O <=> AMP + Nicotinamide D-ribonucleotide (R00103, EC 3.6.1.22, 3.6.1.9). Catalysed by NAD+ diphosphatase: AZ54_22410; nucleoside triphosphate diphosphatase: AZ54_15560.
* Nicotinamide D-ribonucleotide <=> NAD+. ATP + Nicotinamide D-ribonucleotide <=> Diphosphate + NAD+ (R00137, EC 2.7.7.1, 2.7.7.18). Catalysed by nicotinate-nucleotide adenylyltransferase: AZ54_07205; bifunctional NMN adenylyltransferase/nudix hydrolase: AZ54_04145.
* Nicotinamide D-ribonucleotide <=> Nicotinamide. Nicotinamide D-ribonucleotide + Diphosphate <=> Nicotinamide + 5-Phospho-alpha-D-ribose 1-diphosphate (R01271, EC 2.4.2.12). Catalysed by nicotinamide phosphoribosyltransferase: AZ54_04150.
* Nicotinamide D-ribonucleotide <=> Nicotinate D-ribonucleotide. Nicotinamide D-ribonucleotide + H2O <=> Nicotinate D-ribonucleotide + Ammonia (R02322, EC 3.5.1.42). Catalysed by nicotinamide-nucleotide amidase: AZ54_09270.
* 2,4-Diketo-3-deoxy-L-fuconate <=> (S)-Lactate. 2,4-Diketo-3-deoxy-L-fuconate + H2O <=> (S)-Lactate + Pyruvate (R10691, EC 3.7.1.26). Catalysed by 2,4-didehydro-3-deoxy-L-rhamnonate hydrolase: AZ54_23910.
* Deoxyuridine <=> dUMP. ATP + Deoxyuridine <=> ADP + dUMP (R02099, EC 2.7.1.21). Catalysed by thymidine kinase: AZ54_01165.
* Deoxyuridine <=> dUMP. dUMP + H2O <=> Deoxyuridine + Orthophosphate (R02102, EC 3.1.3.5). Catalysed by 5'-nucleotidase: AZ54_02360, AZ54_13380; 5'/3'-nucleotidase: surE.
* (R)-S-Lactoylglutathione <=> Methylglyoxal. (R)-S-Lactoylglutathione <=> Glutathione + Methylglyoxal (R02530, EC 4.4.1.5). Catalysed by lactoylglutathione lyase: AZ54_21035.
* beta-D-Fructose 6-phosphate <=> alpha-D-Glucose 6-phosphate. alpha-D-Glucose 6-phosphate <=> beta-D-Fructose 6-phosphate (R02740, EC 5.3.1.9). Catalysed by glucose-6-phosphate isomerase: AZ54_13005.
* 2-Deoxy-D-ribose 5-phosphate <=> Deoxyribose. 2-Deoxy-D-ribose 5-phosphate + ADP <=> Deoxyribose + ATP (R02750, EC 2.7.1.15). Catalysed by ribokinase: AZ54_05000.
* 3-Oxoacyl-[acyl-carrier protein] <=> (3R)-3-Hydroxyacyl-[acyl-carrier protein]. (3R)-3-Hydroxyacyl-[acyl-carrier protein] + NADP+ <=> 3-Oxoacyl-[acyl-carrier protein] + NADPH + H+ (R02767, EC 1.1.1.100). Catalysed by 3-oxoacyl-[acyl-carrier protein] reductase: AZ54_01130, AZ54_20410, AZ54_22790.
* (3R)-3-Hydroxyacyl-[acyl-carrier protein] <=> trans-2,3-Dehydroacyl-[acyl-carrier protein]. (3R)-3-Hydroxyacyl-[acyl-carrier protein] <=> trans-2,3-Dehydroacyl-[acyl-carrier protein] + H2O (R10208, EC 4.2.1.59). Catalysed by 3-hydroxyacyl-[acyl-carrier protein] dehydratase / trans-2-decenoyl-[acyl-carrier protein] isomerase: AZ54_20995; 3-hydroxyacyl-[acyl-carrier-protein] dehydratase: AZ54_14660.
* UDP-N-acetylmuramoyl-L-alanyl-gamma-D-glutamyl-L-lysine <=> UDPMurNAc(oyl-L-Ala-D-gamma-Glu-L-Lys-D-Ala-D-Ala). ATP + UDP-N-acetylmuramoyl-L-alanyl-gamma-D-glutamyl-L-lysine + D-Alanyl-D-alanine <=> ADP + Orthophosphate + UDPMurNAc(oyl-L-Ala-D-gamma-Glu-L-Lys-D-Ala-D-Ala) (R04573, EC 6.3.2.10). Catalysed by UDP-N-acetylmuramoyl-tripeptide--D-alanyl-D-alanine ligase: AZ54_04765.
* UDPMurNAc(oyl-L-Ala-D-gamma-Glu-L-Lys-D-Ala-D-Ala) <=> MurAc(oyl-L-Ala-D-gamma-Glu-L-Lys-D-Ala-D-Ala)-diphospho-undecaprenol. UDPMurNAc(oyl-L-Ala-D-gamma-Glu-L-Lys-D-Ala-D-Ala) + di-trans,poly-cis-Undecaprenyl phosphate <=> UMP + MurAc(oyl-L-Ala-D-gamma-Glu-L-Lys-D-Ala-D-Ala)-diphospho-undecaprenol (R05629, EC 2.7.8.13). Catalysed by phospho-N-acetylmuramoyl-pentapeptide-transferase: mraY.
* MurAc(oyl-L-Ala-D-gamma-Glu-L-Lys-D-Ala-D-Ala)-diphospho-undecaprenol <=> Undecaprenyl-diphospho-N-acetylmuramoyl-(N-acetylglucosamine)-L-alanyl-gamma-D-glutamyl-L-lysyl-D-alanyl-D-alanine. MurAc(oyl-L-Ala-D-gamma-Glu-L-Lys-D-Ala-D-Ala)-diphospho-undecaprenol + UDP-N-acetyl-alpha-D-glucosamine <=> Undecaprenyl-diphospho-N-acetylmuramoyl-(N-acetylglucosamine)-L-alanyl-gamma-D-glutamyl-L-lysyl-D-alanyl-D-alanine + UDP (R05662, EC 2.4.1.227). Catalysed by UDP-N-acetylglucosamine--N-acetylmuramyl-(pentapeptide) pyrophosphoryl-undecaprenol N-acetylglucosamine transferase: AZ54_04780.
* XTP <=> Xanthosine 5'-phosphate. XTP + H2O <=> Xanthosine 5'-phosphate + Diphosphate (R02720, EC 3.6.1.66). Catalysed by XTP/dITP diphosphohydrolase: AZ54_18860.
* 5-Hydroxyindoleacetaldehyde <=> Serotonin. Serotonin + H2O + Oxygen <=> 5-Hydroxyindoleacetaldehyde + Ammonia + Hydrogen peroxide (R02908, EC 1.4.3.4). Catalysed by monoamine oxidase: AZ54_18435.
* Pantetheine <=> Pantetheine 4'-phosphate. ATP + Pantetheine <=> ADP + Pantetheine 4'-phosphate (R02971, EC 2.7.1.33). Catalysed by type III pantothenate kinase: AZ54_22970.
* UDP-N-acetylmuramoyl-L-alanine <=> UDP-N-acetylmuramate. ATP + UDP-N-acetylmuramate + L-Alanine <=> ADP + Orthophosphate + UDP-N-acetylmuramoyl-L-alanine (R03193, EC 6.3.2.8). Catalysed by UDP-N-acetylmuramate--alanine ligase: murC (AZ54_04785).
* O-Acetyl-L-homoserine <=> L-Cystathionine. O-Acetyl-L-homoserine + L-Cysteine <=> L-Cystathionine + Acetate (R03217, EC 2.5.1.48). Catalysed by cystathionine gamma-synthase: AZ54_15425.
* 4-Trimethylammoniobutanal <=> 4-Trimethylammoniobutanoate. 4-Trimethylammoniobutanal + NAD+ + H2O <=> 4-Trimethylammoniobutanoate + NADH + H+ (R03283, EC 1.2.1.3). Catalysed by aldehyde dehydrogenase (NAD+): AZ54_05250.
* 2-Carboxy-2,5-dihydro-5-oxofuran-2-acetate <=> 3-Carboxy-cis,cis-muconate (R03307, EC 5.5.1.2). Catalysed by 3-carboxy-cis,cis-muconate cycloisomerase: AZ54_22645.
* 3-Carboxy-cis,cis-muconate <=> 3,4-Dihydroxybenzoate. 3,4-Dihydroxybenzoate + Oxygen <=> 3-Carboxy-cis,cis-muconate (R01631, EC 1.13.11.3). Catalysed by protocatechuate 3,4-dioxygenase, alpha subunit: AZ54_22650; protocatechuate 3,4-dioxygenase, beta subunit: AZ54_22655.
* 2-Carboxy-2,5-dihydro-5-oxofuran-2-acetate <=> 2-Oxo-2,3-dihydrofuran-5-acetate. 2-Carboxy-2,5-dihydro-5-oxofuran-2-acetate <=> 2-Oxo-2,3-dihydrofuran-5-acetate + CO2 (R03470, EC 4.1.1.44). Catalysed by 4-carboxymuconolactone decarboxylase: AZ54_22635.
* 3'-AMP <=> Adenosine. 3'-AMP + H2O <=> Adenosine + Orthophosphate (R01562, EC 3.1.3.6). Catalysed by 5'/3'-nucleotidase: surE.
* 3'-UMP <=> Uridine. 3'-UMP + H2O <=> Uridine + Orthophosphate (R01877, EC 3.1.3.6). Catalysed by 5'/3'-nucleotidase: surE.
* Carbamate <=> Carbamoyl phosphate. ATP + Carbamate <=> ADP + Carbamoyl phosphate (R01395, EC 6.3.5.5). Catalysed by carbamoyl-phosphate synthase large subunit: carB; carbamoyl-phosphate synthase small subunit: AZ54_09580.
* D-Allose 6-phosphate <=> D-Allulose 6-phosphate (R09030, EC 5.3.1.6). Catalysed by ribose 5-phosphate isomerase B: AZ54_23825.
* L-Selenocysteine <=> L-Alanine + Hydrogen selenide. L-Selenocysteine + Reduced acceptor <=> Hydrogen selenide + L-Alanine + Acceptor (R03599, EC 4.4.1.16). Catalysed by cysteine desulfurase / selenocysteine lyase: AZ54_17470.
* Linoleate <=> Phosphatidylcholine. Phosphatidylcholine + H2O <=> 1-Acyl-sn-glycero-3-phosphocholine + Linoleate (R07064, EC 3.1.1.4). Catalysed by phospholipase A1/A2: AZ54_12855.
* Glutaminyl-tRNA <=> L-Glutamine. ATP + L-Glutamine + tRNA(Gln) <=> AMP + Diphosphate + Glutaminyl-tRNA (R03652, EC 6.1.1.18). Catalysed by glutaminyl-tRNA synthetase: AZ54_05340.
* 2-Dehydro-3-deoxy-L-fuconate <=> L-Fuconate. L-Fuconate <=> 2-Dehydro-3-deoxy-L-fuconate + H2O (R03688, EC 4.2.1.68). Catalysed by L-fuconate dehydratase: AZ54_23905.
* Aminoacetone <=> Methylglyoxal. Aminoacetone + H2O + Oxygen <=> Methylglyoxal + Ammonia + Hydrogen peroxide (R02529, EC 1.4.3.4). Catalysed by monoamine oxidase: AZ54_18435.
* Phylloquinone <=> Phylloquinol. Phylloquinone + NADH + H+ <=> Phylloquinol + NAD+ (R03816, EC 1.6.5.2). Catalysed by NAD(P)H dehydrogenase (quinone): AZ54_05610, AZ54_21460; NAD(P)H dehydrogenase (quinone): AZ54_02300.
* 3'-CMP <=> Cytidine. 3'-CMP + H2O <=> Cytidine + Orthophosphate (R02370, EC 3.1.3.6). Catalysed by 5'/3'-nucleotidase: surE.
* 2-Hydroxyglutarate <=> 2-Hydroxyglutaryl-CoA. Acetyl-CoA + 2-Hydroxyglutarate <=> Acetate + 2-Hydroxyglutaryl-CoA (R04000, EC 2.8.3.12). Catalysed by glutaconate CoA-transferase, subunit B: AZ54_22665.
* 3-Hydroxyisovaleryl-CoA <=> 3-Methylcrotonyl-CoA. 3-Hydroxyisovaleryl-CoA <=> 3-Methylcrotonyl-CoA + H2O (R04137, EC 4.2.1.17). Catalysed by 3-hydroxyacyl-CoA dehydrogenase / enoyl-CoA hydratase / 3-hydroxybutyryl-CoA epimerase: AZ54_15280.
* Globoside <=> alpha-D-Galactosyl-(1->4)-beta-D-galactosyl-(1->4)-beta-D-glucosyl-(1<->1)-ceramide. alpha-D-Galactosyl-(1->4)-beta-D-galactosyl-(1->4)-beta-D-glucosyl-(1<->1)-ceramide + N-Acetyl-D-galactosamine <=> Globoside + H2O (R04184, EC 3.2.1.52). Catalysed by hexosaminidase: AZ54_15605.
* (2S,3S)-3-Hydroxy-2-methylbutanoyl-CoA <=> 2-Methylacetoacetyl-CoA. (2S,3S)-3-Hydroxy-2-methylbutanoyl-CoA + NAD+ <=> 2-Methylacetoacetyl-CoA + NADH + H+ (R04203, EC 1.1.1.35). Catalysed by 3-hydroxyacyl-CoA dehydrogenase / enoyl-CoA hydratase / 3-hydroxybutyryl-CoA epimerase: AZ54_15280.
* (2S,3S)-3-Hydroxy-2-methylbutanoyl-CoA <=> 2-Methylbut-2-enoyl-CoA. (2S,3S)-3-Hydroxy-2-methylbutanoyl-CoA <=> 2-Methylbut-2-enoyl-CoA + H2O (R04204, EC 4.2.1.17). Catalysed by 3-hydroxyacyl-CoA dehydrogenase / enoyl-CoA hydratase / 3-hydroxybutyryl-CoA epimerase: AZ54_15280.
* (1E)-4-Oxobut-1-ene-1,2,4-tricarboxylate <=> (1E,3E)-4-Hydroxybuta-1,3-diene-1,2,4-tricarboxylate (R07839, EC 5.3.2.8). Catalysed by 4-oxalomesaconate tautomerase: AZ54_24060.
* 4-Carboxy-4-hydroxy-2-oxoadipate <=> (1E)-4-Oxobut-1-ene-1,2,4-tricarboxylate. 4-Carboxy-4-hydroxy-2-oxoadipate <=> (1E)-4-Oxobut-1-ene-1,2,4-tricarboxylate + H2O (R04478, EC 4.2.1.83). Catalysed by 4-oxalmesaconate hydratase: AZ54_24055.
* N-Acetyl-D-galactosaminyl-(N-acetylneuraminyl)-D-galactosyl-D-glucosylceramide <=> GM3. N-Acetyl-D-galactosaminyl-(N-acetylneuraminyl)-D-galactosyl-D-glucosylceramide + H2O <=> GM3 + N-Acetyl-D-galactosamine (R04586, EC 3.2.1.52). Catalysed by hexosaminidase: AZ54_15605.
* Phenylpropanoate <=> cis-3-(Carboxy-ethyl)-3,5-cyclo-hexadiene-1,2-diol. Phenylpropanoate + Oxygen + NADH + H+ <=> cis-3-(Carboxy-ethyl)-3,5-cyclo-hexadiene-1,2-diol + NAD+ (R06782, EC 1.14.12.19). Catalysed by 3-phenylpropionate/trans-cinnamate dioxygenase ferredoxin component: AZ54_17480.
* 5-Hydroxyindoleacetaldehyde <=> 5-Hydroxyindoleacetate. 5-Hydroxyindoleacetaldehyde + NAD+ + H2O <=> 5-Hydroxyindoleacetate + H+ + NADH (R04903, EC 1.2.1.3). Catalysed by aldehyde dehydrogenase (NAD+): AZ54_05250.
* 5-Hydroxykynurenamine <=> 4,6-Dihydroxyquinoline. 5-Hydroxykynurenamine + H2O + Oxygen <=> 4,6-Dihydroxyquinoline + Ammonia + Hydrogen peroxide + H2O (R04908, EC 1.4.3.4). Catalysed by monoamine oxidase: AZ54_18435.
* Se-Methyl-L-selenocysteine <=> Methaneselenol. Se-Methyl-L-selenocysteine + H2O <=> Pyruvate + Ammonia + Methaneselenol (R09366, EC 4.4.1.1). Catalysed by cystathionine gamma-lyase: AZ54_20905.
* L-Selenocysteine <=> L-Selenocystathionine. O-Phosphorylhomoserine + L-Selenocysteine <=> L-Selenocystathionine + Orthophosphate (R04944, EC 2.5.1.48). Catalysed by cystathionine gamma-synthase: AZ54_15425.
* Selenohomocysteine <=> L-Selenomethionine. Selenohomocysteine + 5-Methyltetrahydropteroyltri-L-glutamate <=> L-Selenomethionine + Tetrahydropteroyltri-L-glutamate (R09365, EC 2.1.1.13, 2.1.1.14). Catalysed by 5-methyltetrahydrofolate--homocysteine methyltransferase: AZ54_14085, AZ54_14090; 5-methyltetrahydropteroyltriglutamate--homocysteine methyltransferase: AZ54_02275.
* L-Selenomethionine <=> Methaneselenol. L-Selenomethionine + H2O <=> Methaneselenol + Ammonia + 2-Oxobutanoate (R04770, EC 4.4.1.1). Catalysed by cystathionine gamma-lyase: AZ54_20905.
* L-Selenomethionine <=> Selenomethionyl-tRNA(Met). ATP + L-Selenomethionine + tRNA(Met) <=> AMP + Diphosphate + Selenomethionyl-tRNA(Met) (R04773, EC 6.1.1.10). Catalysed by methionyl-tRNA synthetase: AZ54_14860.
* L-Selenocysteine <=> L-Selenocystathionine. O-Succinyl-L-homoserine + L-Selenocysteine <=> L-Selenocystathionine + Succinate (R04946, EC 2.5.1.48). Catalysed by cystathionine gamma-synthase: AZ54_15425.
* GA2 <=> Lactosylceramide. GA2 + H2O <=> Lactosylceramide + N-Acetyl-D-galactosamine (R03492, EC 3.2.1.52). Catalysed by hexosaminidase: AZ54_15605.
* Guanosine 3'-phosphate <=> Guanosine. Guanosine 3'-phosphate + H2O <=> Guanosine + Orthophosphate (R02148, EC 3.1.3.6). Catalysed by 5'/3'-nucleotidase: surE.
* trans-3-Chloroacrylic acid <=> trans-3-Chloroallyl aldehyde. trans-3-Chloroallyl aldehyde + H2O <=> trans-3-Chloroacrylic acid + 2 H+ (R05237, EC 1.2.1.3). Catalysed by aldehyde dehydrogenase (NAD+): AZ54_05250.
* trans-3-Chloroallyl aldehyde <=> trans-3-Chloro-2-propene-1-ol. trans-3-Chloro-2-propene-1-ol + NAD+ <=> trans-3-Chloroallyl aldehyde + NADH + H+ (R05233, EC 1.1.1.1). Catalysed by alcohol dehydrogenase: AZ54_16730; S-(hydroxymethyl)glutathione dehydrogenase / alcohol dehydrogenase: AZ54_04535.
* cis-3-Chloroacrylic acid <=> cis-3-Chloroallyl aldehyde. cis-3-Chloroallyl aldehyde + H2O <=> cis-3-Chloroacrylic acid + 2 H+ (R05238, EC 1.2.1.3). Catalysed by aldehyde dehydrogenase (NAD+): AZ54_05250.
* cis-3-Chloroallyl aldehyde <=> cis-3-Chloro-2-propene-1-ol. cis-3-Chloro-2-propene-1-ol + NAD+ <=> cis-3-Chloroallyl aldehyde + NADH + H+ (R05234, EC 1.1.1.1). Catalysed by alcohol dehydrogenase: AZ54_16730; S-(hydroxymethyl)glutathione dehydrogenase / alcohol dehydrogenase: AZ54_04535.
* Chloroacetic acid <=> Chloroacetaldehyde. Chloroacetaldehyde + NAD+ + H2O <=> Chloroacetic acid + NADH + H+ (R05286, EC 1.2.1.3). Catalysed by aldehyde dehydrogenase (NAD+): AZ54_05250.
* L-Allothreonine <=> Glycine. L-Allothreonine <=> Glycine + Acetaldehyde (R06171, EC 4.1.2.48). Catalysed by threonine aldolase: AZ54_03565.
* 1-(1-Alkenyl)-sn-glycero-3-phosphoethanolamine <=> O-1-Alk-1-enyl-2-acyl-sn-glycero-3-phosphoethanolamine. O-1-Alk-1-enyl-2-acyl-sn-glycero-3-phosphoethanolamine + H2O <=> 1-(1-Alkenyl)-sn-glycero-3-phosphoethanolamine + Carboxylate (R07379, EC 3.1.1.4). Catalysed by phospholipase A1/A2: AZ54_12855.
* Linamarin <=> Acetone cyanohydrin. Linamarin + H2O <=> Acetone cyanohydrin + beta-D-Glucose (R10040, EC 3.2.1.21). Catalysed by beta-glucosidase: AZ54_01815, AZ54_03170, AZ54_12955, AZ54_12980, AZ54_15615.
* 2-Dehydro-3-deoxy-L-fuconate <=> 2,4-Diketo-3-deoxy-L-fuconate. 2-Dehydro-3-deoxy-L-fuconate + NAD+ <=> 2,4-Diketo-3-deoxy-L-fuconate + NADH + H+ (R10690, EC 1.1.1.434). Catalysed by 2-dehydro-3-deoxy-L-fuconate 4-dehydrogenase: AZ54_23915.
* (S)-2-Aminobutanoate <=> 2-Oxobutanoate. (S)-2-Aminobutanoate + 2-Oxoglutarate <=> 2-Oxobutanoate + L-Glutamate (R10991, EC 2.6.1.42). Catalysed by branched-chain amino acid aminotransferase: AZ54_05570.
* (S)-2-Aminobutanoate <=> gamma-L-Glutamyl-L-2-aminobutyrate. ATP + L-Glutamate + (S)-2-Aminobutanoate <=> ADP + Orthophosphate + gamma-L-Glutamyl-L-2-aminobutyrate (R10993, EC 6.3.2.2). Catalysed by glutamate---cysteine ligase: AZ54_04465, AZ54_04485.
* gamma-L-Glutamyl-L-2-aminobutyrate <=> Ophthalmate. ATP + gamma-L-Glutamyl-L-2-aminobutyrate + Glycine <=> ADP + Orthophosphate + Ophthalmate (R10994, EC 6.3.2.3). Catalysed by glutathione synthase: AZ54_15775.
* H. pylori KDO2-lipid IVA <=> Stearoyl-KDO2-lipid IVA. Octadecanoyl-[acyl-carrier protein] + H. pylori KDO2-lipid IVA <=> Stearoyl-KDO2-lipid IVA + Acyl-carrier protein (R12193, EC 2.3.1.-). Catalysed by Kdo2-lipid IVA lauroyltransferase/acyltransferase: AZ54_20190, AZ54_22005.
* UDP-N-acetylmuramoyl-L-alanine <=> UDP-N-acetyl-alpha-D-muramoyl-L-alanyl-L-glutamate. ATP + UDP-N-acetylmuramoyl-L-alanine + L-Glutamate <=> ADP + Orthophosphate + UDP-N-acetyl-alpha-D-muramoyl-L-alanyl-L-glutamate (R12272, EC 6.3.2.53). Catalysed by UDP-N-acetylmuramoyl-L-alanine---L-glutamate ligase: murD (AZ54_17285).
* UDP-N-acetyl-alpha-D-muramoyl-L-alanyl-L-glutamate <=> UDP-N-acetylmuramoyl-L-alanyl-D-glutamate. ATP + UDP-N-acetyl-alpha-D-muramoyl-L-alanyl-L-glutamate + H2O <=> AMP + Diphosphate + UDP-N-acetylmuramoyl-L-alanyl-D-glutamate (R12271, EC 5.1.1.23). Catalysed by UDP-N-acetyl-alpha-D-muramoyl-L-alanyl-L-glutamate epimerase: AZ54_17290.
* Daidzin <=> Daidzein. Daidzin + H2O <=> Daidzein + beta-D-Glucose (R13051, EC 3.2.1.21). Catalysed by beta-glucosidase: AZ54_01815, AZ54_03170, AZ54_12955, AZ54_12980, AZ54_15615.
* Acyl-[acyl-carrier protein] + Malonyl-[acyl-carrier protein] <=> 3-Oxoacyl-[acyl-carrier protein] + CO2 + Acyl-carrier protein (R02768, EC 2.3.1.179, 2.3.1.41). Catalysed by 3-oxoacyl-[acyl-carrier-protein] synthase I: AZ54_21000, AZ54_22765; 3-oxoacyl-[acyl-carrier-protein] synthase II: AZ54_20400.

## Other genes on the map
* AZ54_10295: ubiquinol-cytochrome C reductase [K00411; EC 7.1.1.8]
* AZ54_10300: cytochrome B [K00412]
* AZ54_10305: cytochrome C [K00413]
* AZ54_10840: cyd operon protein YbgT [K00424; EC 7.1.1.7]
* AZ54_01350: aminotransferase [K00507; EC 1.14.19.1]
* AZ54_14905: delta 9 acyl-lipid fatty acid desaturase [K00507; EC 1.14.19.1]
* AZ54_21155: F0F1 ATP synthase subunit A [K02108]
* AZ54_21145: F0F1 ATP synthase subunit B [K02109]
* AZ54_21150: F0F1 ATP synthase subunit C [K02110]
* AZ54_21135: F0F1 ATP synthase subunit alpha [K02111; EC 7.1.2.2, 7.2.2.1]
* AZ54_21125: F0F1 ATP synthase subunit beta [K02112; EC 7.1.2.2, 7.2.2.1]
* AZ54_21140: F0F1 ATP synthase subunit delta [K02113]
* AZ54_21120: F0F1 ATP synthase subunit epsilon [K02114]
* AZ54_21130: F0F1 ATP synthase subunit gamma [K02115]
* AZ54_21685: cysteine ABC transporter substrate-binding protein [K02258]
* AZ54_21695: cytochrome oxidase subunit I [K02274; EC 7.1.1.9]
* AZ54_21700: cytochrome B5 [K02275; EC 7.1.1.9]
* AZ54_21680: MFS transporter [K02276; EC 7.1.1.9]
* AZ54_16265: cytochrome O ubiquinol oxidase [K02299]
* AZ54_16260: cytochrome O ubiquinol oxidase [K02300]
* AZ54_22045: polymerase [K02847; EC 2.4.99.26]
* AZ54_04755: cell division protein [K03587; EC 3.4.16.4]
* AZ54_15480: peptidoglycan transglycosylase [K03814; EC 2.4.99.28]
* AZ54_02495: NADH dehydrogenase [K03885; EC 1.6.5.9]
* AZ54_15805: penicillin-binding protein 1B [K05365; EC 2.4.99.28, 3.4.16.4]
* AZ54_18780: peptidase [K05366; EC 2.4.99.28, 3.4.16.4]
* AZ54_04025: penicillin-binding protein 2 [K05515; EC 3.4.16.4]
* AZ54_04110: D-alanyl-D-alanine carboxypeptidase [K07258; EC 3.4.16.4]
* AZ54_06120: peptidase [K07260; EC 3.4.17.14]
* AZ54_08985: cytochrome C [K08738]
* AZ54_01700: acyl-CoA desaturase [K22769; EC 1.14.19.-]
* AZ54_01695: oxidoreductase [K22770]

## Modules complete in this genome
* Valine/isoleucine biosynthesis, pyruvate => valine / 2-oxobutanoate => isoleucine (M00019)
* Shikimate pathway, phosphoenolpyruvate + erythrose-4P => chorismate (M00022)
* Tryptophan biosynthesis, chorismate => tryptophan (M00023)
* Phenylalanine biosynthesis, chorismate => phenylpyruvate => phenylalanine (M00024)
* Tyrosine biosynthesis, chorismate => HPP => tyrosine (M00025)
* Riboflavin biosynthesis, plants and bacteria, GTP => riboflavin/FMN/FAD (M00125)
* Tetrahydrofolate biosynthesis, GTP => THF (M00126)
* Histidine biosynthesis, PRPP => histidine (M00026)
* Ornithine biosynthesis, glutamate => ornithine (M00028)
* Methionine degradation (M00035)
* De novo purine biosynthesis, PRPP + glutamine => IMP (M00048)
* Adenine ribonucleotide biosynthesis, IMP => ADP,ATP (M00049)
* Guanine ribonucleotide biosynthesis, IMP => GDP,GTP (M00050)
* Pyrimidine ribonucleotide biosynthesis, UMP => UDP/UTP,CDP/CTP (M00052)
* Deoxyribonucleotide biosynthesis, ADP/GDP/CDP/UDP => dATP/dGTP/dCTP/dUTP (M00053)
* Methionine salvage pathway (M00034)
* beta-Oxidation, acyl-CoA synthesis (M00086)
* Glucuronate degradation, glucuronate => pyruvate + glyceraldehyde-3P (M00061)
* CMP-KDO biosynthesis, ribulose-5P => CMP-KDO (M00063)
* Cytochrome bd ubiquinol oxidase (M00153)
* Cysteine biosynthesis, homocysteine + serine => cysteine (M00338)
* Tyrosine degradation, tyrosine => homogentisate (M00044)
* Histidine degradation, histidine => N-formiminoglutamate => glutamate (M00045)
* NADH:quinone oxidoreductase, prokaryotes (M00144)
* Succinate dehydrogenase, prokaryotes (M00149)
* Citrate cycle, first carbon oxidation, oxaloacetate => 2-oxoglutarate (M00010)
* Citrate cycle, second carbon oxidation, 2-oxoglutarate => oxaloacetate (M00011)
* Glycolysis, core module involving three-carbon compounds (M00002)
* Pentose phosphate pathway (Pentose phosphate cycle) (M00004)
* PRPP biosynthesis, ribose-5P => PRPP (M00005)
* Pentose phosphate pathway, oxidative phase, glucose-6P => ribulose-5P (M00006)
* Glycolysis (Embden-Meyerhof pathway), glucose => pyruvate (M00001)
* Glutathione biosynthesis, glutamate => glutathione (M00118)
* Pantothenate biosynthesis, valine/L-aspartate => pantothenate (M00119)
* Pentose phosphate pathway, non-oxidative phase, fructose-6P => ribose-5P (M00007)
* Entner-Doudoroff pathway, glucose-6P => glyceraldehyde-3P + pyruvate (M00008)
* Citrate cycle (TCA cycle, Krebs cycle) (M00009)
* Proline biosynthesis, glutamate => proline (M00015)
* Lysine biosynthesis, succinyl-DAP pathway, aspartate => lysine (M00016)
* Threonine biosynthesis, aspartate => homoserine => threonine (M00018)
* Coenzyme A biosynthesis, pantothenate => CoA (M00120)
* Heme biosynthesis, plants and bacteria, glutamate => heme (M00121)
* Biotin biosynthesis, pimeloyl-ACP/CoA => biotin (M00123)
* Assimilatory sulfate reduction, sulfate => H2S (M00176)
* Cytochrome bc1 complex respiratory unit (M00151)
* Cytochrome c oxidase, prokaryotes (M00155)
* UDP-Glc biosynthesis, Glc => UDP-Glc (M00549)
* Galactonate degradation, De Ley-Doudoroff pathway, galactonate => glycerate-3P (M00552)
* Glycine cleavage system (M00621)
* Cytochrome o ubiquinol oxidase (M00417)
* Isoleucine biosynthesis, threonine => 2-oxobutanoate => isoleucine (M00570)
* F-type ATPase, prokaryotes and chloroplasts (M00157)
* Leucine biosynthesis, 2-oxoisovalerate => 2-oxoisocaproate (M00432)
* Fatty acid biosynthesis, initiation (M00082)
* Fatty acid biosynthesis, elongation (M00083)
* CAM (Crassulacean acid metabolism), dark (M00168)
* Pyruvate oxidation, pyruvate => acetyl-CoA (M00307)
* beta-Oxidation (M00087)
* Phosphatidylethanolamine (PE) biosynthesis, PA => PS => PE (M00093)
* Siroheme biosynthesis, glutamyl-tRNA => siroheme (M00846)
* dTDP-L-Rha biosynthesis, Glc-1P => dTDP-L-Rha (M00793)
* Arginine biosynthesis, glutamate => acetylcitrulline => arginine (M00845)
* Lipoic acid biosynthesis, plants and bacteria, octanoyl-ACP => dihydrolipoyl-E2/H (M00881)
* Molybdenum cofactor biosynthesis, GTP => molybdenum cofactor (M00880)
* Pyrimidine deoxyribonucleotide biosynthesis, UDP => dTTP (M00938)
* Hydroxyproline degradation, trans-4-hydroxy-L-proline => 2-oxoglutarate (M00948)
* Proline degradation, proline => glutamate (M00970)
* UDP-GlcNAc biosynthesis, prokaryotes, Fru-6P => UDP-GlcNAc (M00909)
* UDP-MurNAc biosynthesis, Fru-6P => UDP-MurNAc (M00995)
* PreQ1 biosynthesis, GTP => 7-Aminomethyl-7-deazaguanine (M00988)
* UDP-GlcA/GalA biosynthesis, UDP-Glc => UDP-GlcA => UDP-GalA (M00999)
* UDP-MurNAc biosynthesis, anhMurNAc => UDP-MurNAc (M00996)
* Methylcitrate cycle (M00982)
* GDP-Man biosynthesis, Fru-6P => GDP-Man (M01000)

## Related pathways
* Glycolysis / Gluconeogenesis; Citrate cycle (TCA cycle); Pentose phosphate pathway; Pentose and glucuronate interconversions; Fructose and mannose metabolism; Galactose metabolism; Ascorbate and aldarate metabolism; Fatty acid biosynthesis; Fatty acid degradation; Mycolic acid biosynthesis; Ubiquinone and other terpenoid-quinone biosynthesis; Oxidative phosphorylation; Arginine biosynthesis; Purine metabolism; Pyrimidine metabolism; Alanine, aspartate and glutamate metabolism; Glycine, serine and threonine metabolism; Monobactam biosynthesis; Cysteine and methionine metabolism; Valine, leucine and isoleucine degradation; Valine, leucine and isoleucine biosynthesis; Lysine biosynthesis; Lysine degradation; Arginine and proline metabolism; Carbapenem biosynthesis; Histidine metabolism; Tyrosine metabolism; Phenylalanine metabolism; Benzoate degradation; Tryptophan metabolism; Phenylalanine, tyrosine and tryptophan biosynthesis; Novobiocin biosynthesis; beta-Alanine metabolism; Taurine and hypotaurine metabolism; Selenocompound metabolism; Cyanoamino acid metabolism; D-Amino acid metabolism; Glutathione metabolism; Starch and sucrose metabolism; Other glycan degradation; Amino sugar and nucleotide sugar metabolism; Streptomycin biosynthesis; Polyketide sugar unit biosynthesis; Acarbose and validamycin biosynthesis; Lipopolysaccharide biosynthesis; O-Antigen nucleotide sugar biosynthesis; Exopolysaccharide biosynthesis; Peptidoglycan biosynthesis; Teichoic acid biosynthesis; Glycerolipid metabolism; Inositol phosphate metabolism; Glycerophospholipid metabolism; Ether lipid metabolism; alpha-Linolenic acid metabolism; Sphingolipid metabolism; Pyruvate metabolism; Chloroalkane and chloroalkene degradation; Naphthalene degradation; Glyoxylate and dicarboxylate metabolism; Nitrotoluene degradation; Propanoate metabolism; Styrene degradation; Butanoate metabolism; C5-Branched dibasic acid metabolism; One carbon pool by folate; Methane metabolism; Carbon fixation by Calvin cycle; Other carbon fixation pathways; Thiamine metabolism; Riboflavin metabolism; Vitamin B6 metabolism; Nicotinate and nicotinamide metabolism; Pantothenate and CoA biosynthesis; Biotin metabolism; Lipoic acid metabolism; Folate biosynthesis; Porphyrin metabolism; Terpenoid backbone biosynthesis; Pinene, camphor and geraniol degradation; Nitrogen metabolism; Sulfur metabolism; Caprolactam degradation; Degradation of flavonoids; Biosynthesis of various alkaloids; Biosynthesis of various plant secondary metabolites; Biosynthesis of unsaturated fatty acids
